D-Glutamine and D-glutamate metabolism in an organism or community that the file does not name
Subsystem of HOT1A3_ProkkaAnnotation_nogap_model_SEED_model (wosnat/HOT1A3-model), a genome-scale metabolic model of an organism or community that the file does not name. It holds 3 reactions and 3 genes.
The model file names no subsystems; reactions are grouped by the subsystem or pathway that their identifiers have in BiGG, VMH, KEGG or MetaCyc, so a group may be only a fragment of its pathway.

reaction | equation | compartment | EC | gene rule | PMID
rxn02286_c0: UDP-N-acetylmuramate:L-alanine ligase (ADP-forming) | ATP + L-Alanine + UDP-MurNAc -> ADP + Phosphate + H+ + UDP-N-acetylmuramoyl-L-alanine | cytosol_0 | 6.3.2.8 | ACZ81_RS14760 | -
rxn02008_c0: UDP-N-acetylmuramoyl-L-alanine:D-glutamate ligase(ADP-forming) | ATP + D-Glutamate + UDP-N-acetylmuramoyl-L-alanine -> ADP + Phosphate + H+ + UDP-N-acetylmuramoyl-L-alanyl-D-glutamate | cytosol_0 | 6.3.2.9 | ACZ81_RS14775 | -
rxn01153_c0: D-Glutamine amidohydrolase | H2O + D-Glutamine <-> NH3 + D-Glutamate | cytosol_0 | 3.5.1.2, 3.5.1.35, 3.5.1.38 | ACZ81_RS13670 | -